Shewanella_sp__NWS_MAG_00001__testmultiplegenomes_RAST_fbamodel_SEED_model (TheMEMOLab/SalmonMicrobialGenomeAtlas_SMGA): Thiamine metabolism
Organism: Shewanella sp.
9 reactions and 9 genes.
The model file names no subsystems; reactions are grouped by the subsystem or pathway that their identifiers have in BiGG, VMH, KEGG or MetaCyc, so a group may be only a fragment of its pathway.

1. Thiamin hydrolase, EC 3.5.99.2
   H2O + Thiamin => H+ + Toxopyrimidine + 4-Methyl-5--2-hydroxyethyl-thiazole  (cytosol_0)
   Genes: Shewanella_sp._NWS_MAG_00001__testmultiplegenomes.RAST.CDS.1406

2. ATP:4-amino-5-hydroxymethyl-2-methylpyrimidine 5-phosphotransferase, EC 2.7.1.49
   ATP + Toxopyrimidine => ADP + H+ + 4-Amino-5-phosphomethyl-2-methylpyrimidine  (cytosol_0)
   Genes: Shewanella_sp._NWS_MAG_00001__testmultiplegenomes.RAST.CDS.1402

3. ATP:4-amino-2-methyl-5-phosphomethylpyrimidine phosphotransferase, EC 2.7.4.7
   ATP + H+ + 4-Amino-5-phosphomethyl-2-methylpyrimidine => ADP + 4-Amino-2-methyl-5-diphosphomethylpyrimidine  (cytosol_0)
   Genes: Shewanella_sp._NWS_MAG_00001__testmultiplegenomes.RAST.CDS.1402

4. 2 methyl 4 amino 5 hydroxymethylpyrimidine diphosphate 4 methyl 5 2 phosphoethyl thiazole 2 methyl 4 aminopyridine 5 methenyltransferase, EC 2.5.1.3
   4-Methyl-5--2-phosphoethyl-thiazole + 4-Amino-2-methyl-5-diphosphomethylpyrimidine => PPi + Thiamine phosphate  (cytosol_0)
   Genes: Shewanella_sp._NWS_MAG_00001__testmultiplegenomes.RAST.CDS.714 or Shewanella_sp._NWS_MAG_00001__testmultiplegenomes.RAST.CDS.1408

5. ATP:thiamin-phosphate phosphotransferase, EC 2.7.4.16
   ATP + H+ + Thiamine phosphate => ADP + TPP  (cytosol_0)
   Genes: Shewanella_sp._NWS_MAG_00001__testmultiplegenomes.RAST.CDS.3256

6. thiamine phosphate diphosphorylase, EC 2.5.1.3
   2 H+ + 4-Amino-2-methyl-5-diphosphomethylpyrimidine + 2-(2-Carboxy-4-methylthiazol-5-yl)ethyl phosphate => CO2 + PPi + Thiamine phosphate  (cytosol_0)
   Genes: Shewanella_sp._NWS_MAG_00001__testmultiplegenomes.RAST.CDS.714 or Shewanella_sp._NWS_MAG_00001__testmultiplegenomes.RAST.CDS.1408

7. thiC gene name, EC 4.1.99.17
   S-Adenosyl-L-methionine + AIR <=> Formate + L-Methionine + H+ + CO + 4-Amino-5-phosphomethyl-2-methylpyrimidine + 5'-Deoxyadenosine  (cytosol_0)
   Genes: Shewanella_sp._NWS_MAG_00001__testmultiplegenomes.RAST.CDS.2485 or Shewanella_sp._NWS_MAG_00001__testmultiplegenomes.RAST.CDS.713

8. ATP:4-methyl-5-(2-hydroxyethyl)-thiazole 2-phosphotransferase, EC 2.7.1.50
   ATP + 4-Methyl-5--2-hydroxyethyl-thiazole => ADP + H+ + 4-Methyl-5--2-phosphoethyl-thiazole  (cytosol_0)
   Genes: Shewanella_sp._NWS_MAG_00001__testmultiplegenomes.RAST.CDS.1407

9. 1-Deoxy-D-xylulose-5-phosphate pyruvate-lyase (carboxylating), EC 2.2.1.7
   Pyruvate + H+ + Glyceraldehyde3-phosphate => CO2 + 1-deoxy-D-xylulose5-phosphate  (cytosol_0)
   Genes: Shewanella_sp._NWS_MAG_00001__testmultiplegenomes.RAST.CDS.501